modelKMX_Amylase (edkerk/pcSecYeastSpecies): Transport (part 28 of 102)
Organism: an organism or community that the file does not name
21476 reactions and 269 genes.
The model file names no subsystems; reactions are grouped by the subsystem or pathway that their identifiers have in BiGG, VMH, KEGG or MetaCyc, so a group may be only a fragment of its pathway.

- 3 H2O[endoplasmic reticulum] + KLMA_60323_G2M9 [endoplasmic reticulum] => 3 D-glucose[endoplasmic reticulum] + KLMA_60323_G1M9 [endoplasmic reticulum]. KLMA_60323_ERNG_FLII_NG_Rot2p_complex ER Glycan trimming II, no gene assigned.
- 3 H2O[endoplasmic reticulum] + KLMA_60323_G1M9 [endoplasmic reticulum] => 3 D-glucose[endoplasmic reticulum] + KLMA_60323_M9 [endoplasmic reticulum]. KLMA_60323_ERNG_FLIII_NG_Rot2p_complex ER Glycan trimming III, no gene assigned.
- 3 H2O[endoplasmic reticulum] + KLMA_60323_M9 [endoplasmic reticulum] => 3 D-mannose [endoplasmic reticulum] + KLMA_60323_M8 [endoplasmic reticulum]. KLMA_60323_ERNG_FLIV_NG_Mns1p_complex ER demanosylation I, no gene assigned.
- H2O[endoplasmic reticulum] + GTP [endoplasmic reticulum] + KLMA_60323_M8 [endoplasmic reticulum] => H+[endoplasmic reticulum] + GDP [endoplasmic reticulum] + phosphate [endoplasmic reticulum] + KLMA_60323_M8_COP_coated [endoplasmic reticulum]. KLMA_60323_M8_COPII_TransM_ERGL1B_sec_Sec12p_Sar1p_Sec23p_Sec24p_Bet1p_Bos1p_complex Pre budding complex forming for soluble proteins, no gene assigned.
- KLMA_60323_M8_COP_coated [endoplasmic reticulum] => KLMA 60323 M8 COP coated [cytoplasm]. KLMA_60323_M8_COPII_common_ERGLA_Sec12p_Sar1p_Sec23p_Sec24p_Erv29p COPII formation, no gene assigned.
- H2O [cytoplasm] + GTP [cytoplasm] + KLMA 60323 M8 COP coated [cytoplasm] => H+ [cytoplasm] + phosphate [cytoplasm] + GDP [cytoplasm] + KLMA 60323 M8[Golgi] [Golgi]. KLMA_60323_M8_COPII_common_ERGLA_Ypt1p_Uso1p_bug1p_Bet3p_Bet5p_Trs20p_Trs23p_Trs31p_Trs33p COPII fusion, no gene assigned.
- 17 H2O[endoplasmic reticulum] + 17 ATP [endoplasmic reticulum] + KLMA_60323_M9 [endoplasmic reticulum] => 17 H+[endoplasmic reticulum] + 17 phosphate [endoplasmic reticulum] + 17 ADP [endoplasmic reticulum] + KLMA_60323_M9_misf [endoplasmic reticulum]. KLMA 60323 M9 ERAD misfold sec Kar2p complex, no gene assigned.
- 3 H2O[endoplasmic reticulum] + KLMA_60323_M9_misf_G1 [endoplasmic reticulum] => 3 D-mannose [endoplasmic reticulum] + KLMA_60323_M9_misf_G2 [endoplasmic reticulum]. KLMA_60323_M9_ER demanosylation_s_ERAD3A_sec_Mns1p_complex, no gene assigned.
- 3 H2O[endoplasmic reticulum] + KLMA_60323_M9_misf_G2 [endoplasmic reticulum] => 3 D-mannose [endoplasmic reticulum] + KLMA_60323_M9_misf_G3 [endoplasmic reticulum]. KLMA_60323_M9_ERNG_FL_NG_Htm1p_Pdi1P complex ER demanosylation, no gene assigned.
- 170 H2O[endoplasmic reticulum] + 170 ATP [endoplasmic reticulum] + KLMA_60323_M9_misf2 [endoplasmic reticulum] => 170 H+[endoplasmic reticulum] + 170 phosphate [endoplasmic reticulum] + 170 ADP [endoplasmic reticulum] + KLMA_60323_M9_misfolding_acc [endoplasmic reticulum]. KLMA 60323 M9 cycle accumulation sec acc kar2p complex, no gene assigned.
- 2 H2O[endoplasmic reticulum] + KLMA_60327_G3M9 [endoplasmic reticulum] => 2 D-glucose[endoplasmic reticulum] + KLMA_60327_G2M9 [endoplasmic reticulum]. KLMA_60327_ERNG_FLI_NG_Cwh41p_complex ER Glycan trimming I, no gene assigned.
- 2 H2O[endoplasmic reticulum] + KLMA_60327_G2M9 [endoplasmic reticulum] => 2 D-glucose[endoplasmic reticulum] + KLMA_60327_G1M9 [endoplasmic reticulum]. KLMA_60327_ERNG_FLII_NG_Rot2p_complex ER Glycan trimming II, no gene assigned.
- 2 H2O[endoplasmic reticulum] + KLMA_60327_G1M9 [endoplasmic reticulum] => 2 D-glucose[endoplasmic reticulum] + KLMA_60327_M9 [endoplasmic reticulum]. KLMA_60327_ERNG_FLIII_NG_Rot2p_complex ER Glycan trimming III, no gene assigned.
- 2 H2O[endoplasmic reticulum] + KLMA_60327_M9 [endoplasmic reticulum] => 2 D-mannose [endoplasmic reticulum] + KLMA_60327_M8 [endoplasmic reticulum]. KLMA_60327_ERNG_FLIV_NG_Mns1p_complex ER demanosylation I, no gene assigned.
- H2O[endoplasmic reticulum] + GTP [endoplasmic reticulum] + KLMA_60327_M8 [endoplasmic reticulum] => H+[endoplasmic reticulum] + GDP [endoplasmic reticulum] + phosphate [endoplasmic reticulum] + KLMA_60327_M8_COP_coated [endoplasmic reticulum]. KLMA_60327_M8_s_COPII_normal_ERGL1A_sec_Sec12p_Sar1p_Sec23p_Sec24p_Erv29p_Bet1p_Bos1p_complex Pre budding complex forming for soluble proteins, no gene assigned.
- KLMA_60327_M8_COP_coated [endoplasmic reticulum] => KLMA 60327 M8 COP coated [cytoplasm]. KLMA_60327_M8_COPII_common_ERGLA_Sec12p_Sar1p_Sec23p_Sec24p_Erv29p COPII formation, no gene assigned.
- H2O [cytoplasm] + GTP [cytoplasm] + KLMA 60327 M8 COP coated [cytoplasm] => H+ [cytoplasm] + phosphate [cytoplasm] + GDP [cytoplasm] + KLMA 60327 M8[Golgi] [Golgi]. KLMA_60327_M8_COPII_common_ERGLA_Ypt1p_Uso1p_bug1p_Bet3p_Bet5p_Trs20p_Trs23p_Trs31p_Trs33p COPII fusion, no gene assigned.
- 17 H2O[endoplasmic reticulum] + 17 ATP [endoplasmic reticulum] + KLMA_60327_M9 [endoplasmic reticulum] => 17 H+[endoplasmic reticulum] + 17 phosphate [endoplasmic reticulum] + 17 ADP [endoplasmic reticulum] + KLMA_60327_M9_misf [endoplasmic reticulum]. KLMA 60327 M9 ERAD misfold sec Kar2p complex, no gene assigned.
- 6-O-2-O-((2-aminoethyl)phosphoryl)-alpha-D-mannosyl-(1-2)-{alpha-D-mannosyl-2-O-((2-aminoethyl)phosphoryl)-(1-2)-alpha-D-mannosyl-(1-6)-2-O-((2-aminoethyl)phosphoryl)-alpha-D-mannosyl-(1-4)-alpha-D-glucosaminyl}-O-acyl-1-phosphatidyl-1D-myo-inositol [endoplasmic reticulum] + KLMA_40003 [endoplasmic reticulum] => H2O[endoplasmic reticulum] + KLMA_40003_GPI_G1 [endoplasmic reticulum]. KLMA_40003_GPI_the luminal part of the protein is attached to a GPI anchor via a phosphoethanolaminethe luminal part of the protein is attached to a GPI anchor via a phosphoethanolamine_GPIR_complex, no gene assigned.
- KLMA_40003_GPI_G1 [endoplasmic reticulum] => palmitate [endoplasmic reticulum membrane] + KLMA_40003_GPI_G2 [endoplasmic reticulum]. KLMA_40003_GPI_removes the acyl chain from the inositol_Bst1p, no gene assigned.
- 2 H2O[endoplasmic reticulum] + KLMA_60327_M9_misf_G1 [endoplasmic reticulum] => 2 D-mannose [endoplasmic reticulum] + KLMA_60327_M9_misf_G2 [endoplasmic reticulum]. KLMA_60327_M9_ER demanosylation_s_ERAD3A_sec_Mns1p_complex, no gene assigned.
- 2 H2O[endoplasmic reticulum] + KLMA_60327_M9_misf_G2 [endoplasmic reticulum] => 2 D-mannose [endoplasmic reticulum] + KLMA_60327_M9_misf_G3 [endoplasmic reticulum]. KLMA_60327_M9_ERNG_FL_NG_Htm1p_Pdi1P complex ER demanosylation, no gene assigned.
- 170 H2O[endoplasmic reticulum] + 170 ATP [endoplasmic reticulum] + KLMA_60327_M9_misf2 [endoplasmic reticulum] => 170 H+[endoplasmic reticulum] + 170 phosphate [endoplasmic reticulum] + 170 ADP [endoplasmic reticulum] + KLMA_60327_M9_misfolding_acc [endoplasmic reticulum]. KLMA 60327 M9 cycle accumulation sec acc kar2p complex, no gene assigned.
- 9 H2O[endoplasmic reticulum] + 9 ATP [endoplasmic reticulum] + KLMA_60338 [endoplasmic reticulum] => 9 H+[endoplasmic reticulum] + 9 phosphate [endoplasmic reticulum] + 9 ADP [endoplasmic reticulum] + KLMA_60338_misf [endoplasmic reticulum]. KLMA 60338 ERAD misfold sec Kar2p complex, no gene assigned.
- 90 H2O[endoplasmic reticulum] + 90 ATP [endoplasmic reticulum] + KLMA_60338_misf2 [endoplasmic reticulum] => 90 H+[endoplasmic reticulum] + 90 phosphate [endoplasmic reticulum] + 90 ADP [endoplasmic reticulum] + KLMA_60338_misfolding_acc [endoplasmic reticulum]. KLMA 60338 cycle accumulation sec acc kar2p complex, no gene assigned.
- H2O[endoplasmic reticulum] + GTP [endoplasmic reticulum] + KLMA_60338 [endoplasmic reticulum] => H+[endoplasmic reticulum] + GDP [endoplasmic reticulum] + phosphate [endoplasmic reticulum] + KLMA_60338_COP_coated [endoplasmic reticulum]. KLMA_60338_COPII_TransM_ERGL1B_sec_Sec12p_Sar1p_Sec23p_Sec24p_Bet1p_Bos1p_complex Pre budding complex forming for soluble proteins, no gene assigned.
- KLMA_60338_COP_coated [endoplasmic reticulum] => KLMA 60338 COP coated [cytoplasm]. KLMA_60338_COPII_common_ERGLA_Sec12p_Sar1p_Sec23p_Sec24p_Erv29p COPII formation, no gene assigned.
- H2O [cytoplasm] + GTP [cytoplasm] + KLMA 60338 COP coated [cytoplasm] => H+ [cytoplasm] + phosphate [cytoplasm] + GDP [cytoplasm] + KLMA_60338[Golgi] [Golgi]. KLMA_60338_COPII_common_ERGLA_Ypt1p_Uso1p_bug1p_Bet3p_Bet5p_Trs20p_Trs23p_Trs31p_Trs33p COPII fusion, no gene assigned.
- 3 H2O[endoplasmic reticulum] + KLMA_60361_G3M9 [endoplasmic reticulum] => 3 D-glucose[endoplasmic reticulum] + KLMA_60361_G2M9 [endoplasmic reticulum]. KLMA_60361_ERNG_FLI_NG_Cwh41p_complex ER Glycan trimming I, no gene assigned.
- 3 H2O[endoplasmic reticulum] + KLMA_60361_G2M9 [endoplasmic reticulum] => 3 D-glucose[endoplasmic reticulum] + KLMA_60361_G1M9 [endoplasmic reticulum]. KLMA_60361_ERNG_FLII_NG_Rot2p_complex ER Glycan trimming II, no gene assigned.
- 3 H2O[endoplasmic reticulum] + KLMA_60361_G1M9 [endoplasmic reticulum] => 3 D-glucose[endoplasmic reticulum] + KLMA_60361_M9 [endoplasmic reticulum]. KLMA_60361_ERNG_FLIII_NG_Rot2p_complex ER Glycan trimming III, no gene assigned.
- 3 H2O[endoplasmic reticulum] + KLMA_60361_M9 [endoplasmic reticulum] => 3 D-mannose [endoplasmic reticulum] + KLMA_60361_M8 [endoplasmic reticulum]. KLMA_60361_ERNG_FLIV_NG_Mns1p_complex ER demanosylation I, no gene assigned.
- H2O[endoplasmic reticulum] + GTP [endoplasmic reticulum] + KLMA_60361_M8 [endoplasmic reticulum] => H+[endoplasmic reticulum] + GDP [endoplasmic reticulum] + phosphate [endoplasmic reticulum] + KLMA_60361_M8_COP_coated [endoplasmic reticulum]. KLMA_60361_M8_COPII_TransM_ERGL1B_sec_Sec12p_Sar1p_Sec23p_Sec24p_Bet1p_Bos1p_complex Pre budding complex forming for soluble proteins, no gene assigned.
- KLMA_60361_M8_COP_coated [endoplasmic reticulum] => KLMA 60361 M8 COP coated [cytoplasm]. KLMA_60361_M8_COPII_common_ERGLA_Sec12p_Sar1p_Sec23p_Sec24p_Erv29p COPII formation, no gene assigned.
- H2O [cytoplasm] + GTP [cytoplasm] + KLMA 60361 M8 COP coated [cytoplasm] => H+ [cytoplasm] + phosphate [cytoplasm] + GDP [cytoplasm] + KLMA 60361 M8[Golgi] [Golgi]. KLMA_60361_M8_COPII_common_ERGLA_Ypt1p_Uso1p_bug1p_Bet3p_Bet5p_Trs20p_Trs23p_Trs31p_Trs33p COPII fusion, no gene assigned.
- 15 H2O[endoplasmic reticulum] + 15 ATP [endoplasmic reticulum] + KLMA_60361_M9 [endoplasmic reticulum] => 15 H+[endoplasmic reticulum] + 15 phosphate [endoplasmic reticulum] + 15 ADP [endoplasmic reticulum] + KLMA_60361_M9_misf [endoplasmic reticulum]. KLMA 60361 M9 ERAD misfold sec Kar2p complex, no gene assigned.
- 3 H2O[endoplasmic reticulum] + KLMA_60361_M9_misf_G1 [endoplasmic reticulum] => 3 D-mannose [endoplasmic reticulum] + KLMA_60361_M9_misf_G2 [endoplasmic reticulum]. KLMA_60361_M9_ER demanosylation_s_ERAD3A_sec_Mns1p_complex, no gene assigned.
- 3 H2O[endoplasmic reticulum] + KLMA_60361_M9_misf_G2 [endoplasmic reticulum] => 3 D-mannose [endoplasmic reticulum] + KLMA_60361_M9_misf_G3 [endoplasmic reticulum]. KLMA_60361_M9_ERNG_FL_NG_Htm1p_Pdi1P complex ER demanosylation, no gene assigned.
- 150 H2O[endoplasmic reticulum] + 150 ATP [endoplasmic reticulum] + KLMA_60361_M9_misf2 [endoplasmic reticulum] => 150 H+[endoplasmic reticulum] + 150 phosphate [endoplasmic reticulum] + 150 ADP [endoplasmic reticulum] + KLMA_60361_M9_misfolding_acc [endoplasmic reticulum]. KLMA 60361 M9 cycle accumulation sec acc kar2p complex, no gene assigned.
- 3 H2O[endoplasmic reticulum] + 3 ATP [endoplasmic reticulum] + KLMA_60370 [endoplasmic reticulum] => 3 H+[endoplasmic reticulum] + 3 phosphate [endoplasmic reticulum] + 3 ADP [endoplasmic reticulum] + KLMA_60370_misf [endoplasmic reticulum]. KLMA 60370 ERAD misfold sec Kar2p complex, no gene assigned.
- 30 H2O[endoplasmic reticulum] + 30 ATP [endoplasmic reticulum] + KLMA_60370_misf2 [endoplasmic reticulum] => 30 H+[endoplasmic reticulum] + 30 phosphate [endoplasmic reticulum] + 30 ADP [endoplasmic reticulum] + KLMA_60370_misfolding_acc [endoplasmic reticulum]. KLMA 60370 cycle accumulation sec acc kar2p complex, no gene assigned.
- H2O[endoplasmic reticulum] + GTP [endoplasmic reticulum] + KLMA_60370 [endoplasmic reticulum] => H+[endoplasmic reticulum] + GDP [endoplasmic reticulum] + phosphate [endoplasmic reticulum] + KLMA_60370_COP_coated [endoplasmic reticulum]. KLMA_60370_COPII_TransM_ERGL1B_sec_Sec12p_Sar1p_Sec23p_Sec24p_Bet1p_Bos1p_complex Pre budding complex forming for soluble proteins, no gene assigned.
- KLMA_60370_COP_coated [endoplasmic reticulum] => KLMA 60370 COP coated [cytoplasm]. KLMA_60370_COPII_common_ERGLA_Sec12p_Sar1p_Sec23p_Sec24p_Erv29p COPII formation, no gene assigned.
- H2O [cytoplasm] + GTP [cytoplasm] + KLMA 60370 COP coated [cytoplasm] => H+ [cytoplasm] + phosphate [cytoplasm] + GDP [cytoplasm] + KLMA_60370[Golgi] [Golgi]. KLMA_60370_COPII_common_ERGLA_Ypt1p_Uso1p_bug1p_Bet3p_Bet5p_Trs20p_Trs23p_Trs31p_Trs33p COPII fusion, no gene assigned.
- 13 H2O[endoplasmic reticulum] + 13 ATP [endoplasmic reticulum] + KLMA_60414 [endoplasmic reticulum] => 13 H+[endoplasmic reticulum] + 13 phosphate [endoplasmic reticulum] + 13 ADP [endoplasmic reticulum] + KLMA_60414_misf [endoplasmic reticulum]. KLMA 60414 ERAD misfold sec Kar2p complex, no gene assigned.
- 130 H2O[endoplasmic reticulum] + 130 ATP [endoplasmic reticulum] + KLMA_60414_misf2 [endoplasmic reticulum] => 130 H+[endoplasmic reticulum] + 130 phosphate [endoplasmic reticulum] + 130 ADP [endoplasmic reticulum] + KLMA_60414_misfolding_acc [endoplasmic reticulum]. KLMA 60414 cycle accumulation sec acc kar2p complex, no gene assigned.
- H2O[endoplasmic reticulum] + GTP [endoplasmic reticulum] + KLMA_60414 [endoplasmic reticulum] => H+[endoplasmic reticulum] + GDP [endoplasmic reticulum] + phosphate [endoplasmic reticulum] + KLMA_60414_COP_coated [endoplasmic reticulum]. KLMA_60414_COPII_TransM_ERGL1B_sec_Sec12p_Sar1p_Sec23p_Sec24p_Bet1p_Bos1p_complex Pre budding complex forming for soluble proteins, no gene assigned.
- KLMA_60414_COP_coated [endoplasmic reticulum] => KLMA 60414 COP coated [cytoplasm]. KLMA_60414_COPII_common_ERGLA_Sec12p_Sar1p_Sec23p_Sec24p_Erv29p COPII formation, no gene assigned.
- H2O [cytoplasm] + GTP [cytoplasm] + KLMA 60414 COP coated [cytoplasm] => H+ [cytoplasm] + phosphate [cytoplasm] + GDP [cytoplasm] + KLMA_60414[Golgi] [Golgi]. KLMA_60414_COPII_common_ERGLA_Ypt1p_Uso1p_bug1p_Bet3p_Bet5p_Trs20p_Trs23p_Trs31p_Trs33p COPII fusion, no gene assigned.
- H2O[endoplasmic reticulum] + KLMA_60417_G3M9 [endoplasmic reticulum] => D-glucose[endoplasmic reticulum] + KLMA_60417_G2M9 [endoplasmic reticulum]. KLMA_60417_ERNG_FLI_NG_Cwh41p_complex ER Glycan trimming I, no gene assigned.
- H2O[endoplasmic reticulum] + KLMA_60417_G2M9 [endoplasmic reticulum] => D-glucose[endoplasmic reticulum] + KLMA_60417_G1M9 [endoplasmic reticulum]. KLMA_60417_ERNG_FLII_NG_Rot2p_complex ER Glycan trimming II, no gene assigned.
- H2O[endoplasmic reticulum] + KLMA_60417_G1M9 [endoplasmic reticulum] => D-glucose[endoplasmic reticulum] + KLMA_60417_M9 [endoplasmic reticulum]. KLMA_60417_ERNG_FLIII_NG_Rot2p_complex ER Glycan trimming III, no gene assigned.
- H2O[endoplasmic reticulum] + KLMA_60417_M9 [endoplasmic reticulum] => D-mannose [endoplasmic reticulum] + KLMA_60417_M8 [endoplasmic reticulum]. KLMA_60417_ERNG_FLIV_NG_Mns1p_complex ER demanosylation I, no gene assigned.
- H2O[endoplasmic reticulum] + GTP [endoplasmic reticulum] + KLMA_60417_M8 [endoplasmic reticulum] => H+[endoplasmic reticulum] + GDP [endoplasmic reticulum] + phosphate [endoplasmic reticulum] + KLMA_60417_M8_COP_coated [endoplasmic reticulum]. KLMA_60417_M8_s_COPII_normal_ERGL1A_sec_Sec12p_Sar1p_Sec23p_Sec24p_Erv29p_Bet1p_Bos1p_complex Pre budding complex forming for soluble proteins, no gene assigned.
- KLMA_60417_M8_COP_coated [endoplasmic reticulum] => KLMA 60417 M8 COP coated [cytoplasm]. KLMA_60417_M8_COPII_common_ERGLA_Sec12p_Sar1p_Sec23p_Sec24p_Erv29p COPII formation, no gene assigned.
- H2O [cytoplasm] + GTP [cytoplasm] + KLMA 60417 M8 COP coated [cytoplasm] => H+ [cytoplasm] + phosphate [cytoplasm] + GDP [cytoplasm] + KLMA 60417 M8[Golgi] [Golgi]. KLMA_60417_M8_COPII_common_ERGLA_Ypt1p_Uso1p_bug1p_Bet3p_Bet5p_Trs20p_Trs23p_Trs31p_Trs33p COPII fusion, no gene assigned.
- 13 H2O[endoplasmic reticulum] + 13 ATP [endoplasmic reticulum] + KLMA_60417_M9 [endoplasmic reticulum] => 13 H+[endoplasmic reticulum] + 13 phosphate [endoplasmic reticulum] + 13 ADP [endoplasmic reticulum] + KLMA_60417_M9_misf [endoplasmic reticulum]. KLMA 60417 M9 ERAD misfold sec Kar2p complex, no gene assigned.
- H2O[endoplasmic reticulum] + KLMA_60417_M9_misf_G1 [endoplasmic reticulum] => D-mannose [endoplasmic reticulum] + KLMA_60417_M9_misf_G2 [endoplasmic reticulum]. KLMA_60417_M9_ER demanosylation_s_ERAD3A_sec_Mns1p_complex, no gene assigned.
- H2O[endoplasmic reticulum] + KLMA_60417_M9_misf_G2 [endoplasmic reticulum] => D-mannose [endoplasmic reticulum] + KLMA_60417_M9_misf_G3 [endoplasmic reticulum]. KLMA_60417_M9_ERNG_FL_NG_Htm1p_Pdi1P complex ER demanosylation, no gene assigned.
- 130 H2O[endoplasmic reticulum] + 130 ATP [endoplasmic reticulum] + KLMA_60417_M9_misf2 [endoplasmic reticulum] => 130 H+[endoplasmic reticulum] + 130 phosphate [endoplasmic reticulum] + 130 ADP [endoplasmic reticulum] + KLMA_60417_M9_misfolding_acc [endoplasmic reticulum]. KLMA 60417 M9 cycle accumulation sec acc kar2p complex, no gene assigned.
- H2O[endoplasmic reticulum] + KLMA_60419_GPI_G2 [endoplasmic reticulum] => oleate [endoplasmic reticulum] + KLMA_60419_GPI_G3 [endoplasmic reticulum]. KLMA_60419_GPI_removal of the unsaturated acyl chain at the sn-2 position of diacylglycerol to form lyso-GPI_Per1p, no gene assigned.
- 9 H2O[endoplasmic reticulum] + KLMA_60419_GPI_G6_OG_M1_M9_misf_G1 [endoplasmic reticulum] => 9 D-mannose [endoplasmic reticulum] + KLMA_60419_GPI_G6_OG_M1_M9_misf_G2 [endoplasmic reticulum]. KLMA_60419_GPI_G6_OG_M1_M9_ER demanosylation_s_ERAD3A_sec_Mns1p_complex, no gene assigned.
- 9 H2O[endoplasmic reticulum] + KLMA_60419_GPI_G6_OG_M1_M9_misf_G2 [endoplasmic reticulum] => 9 D-mannose [endoplasmic reticulum] + KLMA_60419_GPI_G6_OG_M1_M9_misf_G3 [endoplasmic reticulum]. KLMA_60419_GPI_G6_OG_M1_M9_ERNG_FL_NG_Htm1p_Pdi1P complex ER demanosylation, no gene assigned.
- H2O[endoplasmic reticulum] + KLMA_60419_GPI_G6_OG_M1_M9_misf_G3 [endoplasmic reticulum] => 6-O-2-O-alpha-D-mannosyl-(1-2)-{alpha-D-mannosyl-2-O-((2-aminoethyl)phosphoryl)-(1-2)-alpha-D-mannosyl-(1-6)-2-O-((2-aminoethyl)phosphoryl)-alpha-D-mannosyl-(1-4)-alpha-D-glucosaminyl}-O-inositol-P-ceramide C (C26) [endoplasmic reticulum] + KLMA_60419_GPI_G6_OG_M1_M9_misf_G4 [endoplasmic reticulum]. KLMA 60419 GPI G6 OG M1 M9 GPImisfoldII, no gene assigned.
- 130 H2O[endoplasmic reticulum] + 130 ATP [endoplasmic reticulum] + KLMA_60419_GPI_G6_OG_M1_M9_misf2 [endoplasmic reticulum] => 130 H+[endoplasmic reticulum] + 130 phosphate [endoplasmic reticulum] + 130 ADP [endoplasmic reticulum] + KLMA_60419_GPI_G6_OG_M1_M9_misfolding_acc [endoplasmic reticulum]. KLMA 60419 GPI G6 OG M1 M9 cycle accumulation sec acc kar2p complex, no gene assigned.
- 12.325 H2O[endoplasmic reticulum] + 12.325 ATP [endoplasmic reticulum] + KLMA_60420 [endoplasmic reticulum] => 12.325 H+[endoplasmic reticulum] + 12.325 phosphate [endoplasmic reticulum] + 12.325 ADP [endoplasmic reticulum] + KLMA_60420_Kar2ATPcplx [endoplasmic reticulum]. KLMA_60420_DSB_PDI_BIP_NEFS_complex Formation of folding complex with Kar2ATP and disulfide bond formation, no gene assigned.
- 12 H2O[endoplasmic reticulum] + 12 ATP [endoplasmic reticulum] + KLMA_60420_DSB [endoplasmic reticulum] => 12 H+[endoplasmic reticulum] + 12 phosphate [endoplasmic reticulum] + 12 ADP [endoplasmic reticulum] + KLMA_60420_DSB_misf [endoplasmic reticulum]. KLMA 60420 DSB ERAD misfold sec Kar2p complex, no gene assigned.
- H2O[endoplasmic reticulum] + GTP [endoplasmic reticulum] + KLMA_60420_DSB [endoplasmic reticulum] => H+[endoplasmic reticulum] + GDP [endoplasmic reticulum] + phosphate [endoplasmic reticulum] + KLMA_60420_DSB_COP_coated [endoplasmic reticulum]. KLMA_60420_DSB_s_COPII_normal_ERGL1A_sec_Sec12p_Sar1p_Sec23p_Sec24p_Erv29p_Bet1p_Bos1p_complex Pre budding complex forming for soluble proteins, no gene assigned.
- KLMA_60420_DSB_COP_coated [endoplasmic reticulum] => KLMA 60420 DSB COP coated [cytoplasm]. KLMA_60420_DSB_COPII_common_ERGLA_Sec12p_Sar1p_Sec23p_Sec24p_Erv29p COPII formation, no gene assigned.
- H2O [cytoplasm] + GTP [cytoplasm] + KLMA 60420 DSB COP coated [cytoplasm] => H+ [cytoplasm] + phosphate [cytoplasm] + GDP [cytoplasm] + KLMA 60420 DSB[Golgi] [Golgi]. KLMA_60420_DSB_COPII_common_ERGLA_Ypt1p_Uso1p_bug1p_Bet3p_Bet5p_Trs20p_Trs23p_Trs31p_Trs33p COPII fusion, no gene assigned.
- 3 H2O[endoplasmic reticulum] + KLMA_60426_G3M9 [endoplasmic reticulum] => 3 D-glucose[endoplasmic reticulum] + KLMA_60426_G2M9 [endoplasmic reticulum]. KLMA_60426_ERNG_FLI_NG_Cwh41p_complex ER Glycan trimming I, no gene assigned.
- 3 H2O[endoplasmic reticulum] + KLMA_60426_G2M9 [endoplasmic reticulum] => 3 D-glucose[endoplasmic reticulum] + KLMA_60426_G1M9 [endoplasmic reticulum]. KLMA_60426_ERNG_FLII_NG_Rot2p_complex ER Glycan trimming II, no gene assigned.
- 3 H2O[endoplasmic reticulum] + KLMA_60426_G1M9 [endoplasmic reticulum] => 3 D-glucose[endoplasmic reticulum] + KLMA_60426_M9 [endoplasmic reticulum]. KLMA_60426_ERNG_FLIII_NG_Rot2p_complex ER Glycan trimming III, no gene assigned.
- 3 H2O[endoplasmic reticulum] + KLMA_60426_M9 [endoplasmic reticulum] => 3 D-mannose [endoplasmic reticulum] + KLMA_60426_M8 [endoplasmic reticulum]. KLMA_60426_ERNG_FLIV_NG_Mns1p_complex ER demanosylation I, no gene assigned.
- H2O[endoplasmic reticulum] + GTP [endoplasmic reticulum] + KLMA_60426_M8 [endoplasmic reticulum] => H+[endoplasmic reticulum] + GDP [endoplasmic reticulum] + phosphate [endoplasmic reticulum] + KLMA_60426_M8_COP_coated [endoplasmic reticulum]. KLMA_60426_M8_COPII_TransM_ERGL1B_sec_Sec12p_Sar1p_Sec23p_Sec24p_Bet1p_Bos1p_complex Pre budding complex forming for soluble proteins, no gene assigned.
- KLMA_60426_M8_COP_coated [endoplasmic reticulum] => KLMA 60426 M8 COP coated [cytoplasm]. KLMA_60426_M8_COPII_common_ERGLA_Sec12p_Sar1p_Sec23p_Sec24p_Erv29p COPII formation, no gene assigned.
- H2O [cytoplasm] + GTP [cytoplasm] + KLMA 60426 M8 COP coated [cytoplasm] => H+ [cytoplasm] + phosphate [cytoplasm] + GDP [cytoplasm] + KLMA 60426 M8[Golgi] [Golgi]. KLMA_60426_M8_COPII_common_ERGLA_Ypt1p_Uso1p_bug1p_Bet3p_Bet5p_Trs20p_Trs23p_Trs31p_Trs33p COPII fusion, no gene assigned.
- 10 H2O[endoplasmic reticulum] + 10 ATP [endoplasmic reticulum] + KLMA_60426_M9 [endoplasmic reticulum] => 10 H+[endoplasmic reticulum] + 10 phosphate [endoplasmic reticulum] + 10 ADP [endoplasmic reticulum] + KLMA_60426_M9_misf [endoplasmic reticulum]. KLMA 60426 M9 ERAD misfold sec Kar2p complex, no gene assigned.
- 3 H2O[endoplasmic reticulum] + KLMA_60426_M9_misf_G1 [endoplasmic reticulum] => 3 D-mannose [endoplasmic reticulum] + KLMA_60426_M9_misf_G2 [endoplasmic reticulum]. KLMA_60426_M9_ER demanosylation_s_ERAD3A_sec_Mns1p_complex, no gene assigned.
- 3 H2O[endoplasmic reticulum] + KLMA_60426_M9_misf_G2 [endoplasmic reticulum] => 3 D-mannose [endoplasmic reticulum] + KLMA_60426_M9_misf_G3 [endoplasmic reticulum]. KLMA_60426_M9_ERNG_FL_NG_Htm1p_Pdi1P complex ER demanosylation, no gene assigned.
- 100 H2O[endoplasmic reticulum] + 100 ATP [endoplasmic reticulum] + KLMA_60426_M9_misf2 [endoplasmic reticulum] => 100 H+[endoplasmic reticulum] + 100 phosphate [endoplasmic reticulum] + 100 ADP [endoplasmic reticulum] + KLMA_60426_M9_misfolding_acc [endoplasmic reticulum]. KLMA 60426 M9 cycle accumulation sec acc kar2p complex, no gene assigned.
- 6 H2O[endoplasmic reticulum] + KLMA_60455_OG_M1_G3M9 [endoplasmic reticulum] => 6 D-glucose[endoplasmic reticulum] + KLMA_60455_OG_M1_G2M9 [endoplasmic reticulum]. KLMA_60455_OG_M1_ERNG_FLI_NG_Cwh41p_complex ER Glycan trimming I, no gene assigned.
- 6 H2O[endoplasmic reticulum] + KLMA_60455_OG_M1_G2M9 [endoplasmic reticulum] => 6 D-glucose[endoplasmic reticulum] + KLMA_60455_OG_M1_G1M9 [endoplasmic reticulum]. KLMA_60455_OG_M1_ERNG_FLII_NG_Rot2p_complex ER Glycan trimming II, no gene assigned.
- 6 H2O[endoplasmic reticulum] + KLMA_60455_OG_M1_G1M9 [endoplasmic reticulum] => 6 D-glucose[endoplasmic reticulum] + KLMA_60455_OG_M1_M9 [endoplasmic reticulum]. KLMA_60455_OG_M1_ERNG_FLIII_NG_Rot2p_complex ER Glycan trimming III, no gene assigned.
- 6 H2O[endoplasmic reticulum] + KLMA_60455_OG_M1_M9 [endoplasmic reticulum] => 6 D-mannose [endoplasmic reticulum] + KLMA_60455_OG_M1_M8 [endoplasmic reticulum]. KLMA_60455_OG_M1_ERNG_FLIV_NG_Mns1p_complex ER demanosylation I, no gene assigned.
- H2O[endoplasmic reticulum] + GTP [endoplasmic reticulum] + KLMA_60455_OG_M1_M8 [endoplasmic reticulum] => H+[endoplasmic reticulum] + GDP [endoplasmic reticulum] + phosphate [endoplasmic reticulum] + KLMA_60455_OG_M1_M8_COP_coated [endoplasmic reticulum]. KLMA_60455_OG_M1_M8_COPII_TransM_ERGL1B_sec_Sec12p_Sar1p_Sec23p_Sec24p_Bet1p_Bos1p_complex Pre budding complex forming for soluble proteins, no gene assigned.
- KLMA_60455_OG_M1_M8_COP_coated [endoplasmic reticulum] => KLMA 60455 OG M1 M8 COP coated [cytoplasm]. KLMA_60455_OG_M1_M8_COPII_common_ERGLA_Sec12p_Sar1p_Sec23p_Sec24p_Erv29p COPII formation, no gene assigned.
- H2O [cytoplasm] + GTP [cytoplasm] + KLMA 60455 OG M1 M8 COP coated [cytoplasm] => H+ [cytoplasm] + phosphate [cytoplasm] + GDP [cytoplasm] + KLMA 60455 OG M1 M8[Golgi] [Golgi]. KLMA_60455_OG_M1_M8_COPII_common_ERGLA_Ypt1p_Uso1p_bug1p_Bet3p_Bet5p_Trs20p_Trs23p_Trs31p_Trs33p COPII fusion, no gene assigned.
- 16 H2O[endoplasmic reticulum] + 16 ATP [endoplasmic reticulum] + KLMA_60455_OG_M1_M9 [endoplasmic reticulum] => 16 H+[endoplasmic reticulum] + 16 phosphate [endoplasmic reticulum] + 16 ADP [endoplasmic reticulum] + KLMA_60455_OG_M1_M9_misf [endoplasmic reticulum]. KLMA 60455 OG M1 M9 ERAD misfold sec Kar2p complex, no gene assigned.
- 6-O-2-O-((2-aminoethyl)phosphoryl)-alpha-D-mannosyl-(1-2)-{alpha-D-mannosyl-2-O-((2-aminoethyl)phosphoryl)-(1-2)-alpha-D-mannosyl-(1-6)-2-O-((2-aminoethyl)phosphoryl)-alpha-D-mannosyl-(1-4)-alpha-D-glucosaminyl}-O-acyl-1-phosphatidyl-1D-myo-inositol [endoplasmic reticulum] + KLMA_40070 [endoplasmic reticulum] => H2O[endoplasmic reticulum] + KLMA_40070_GPI_G1 [endoplasmic reticulum]. KLMA_40070_GPI_the luminal part of the protein is attached to a GPI anchor via a phosphoethanolaminethe luminal part of the protein is attached to a GPI anchor via a phosphoethanolamine_GPIR_complex, no gene assigned.
- KLMA_40070_GPI_G1 [endoplasmic reticulum] => palmitate [endoplasmic reticulum membrane] + KLMA_40070_GPI_G2 [endoplasmic reticulum]. KLMA_40070_GPI_removes the acyl chain from the inositol_Bst1p, no gene assigned.
- 6 H2O[endoplasmic reticulum] + KLMA_60455_OG_M1_M9_misf_G1 [endoplasmic reticulum] => 6 D-mannose [endoplasmic reticulum] + KLMA_60455_OG_M1_M9_misf_G2 [endoplasmic reticulum]. KLMA_60455_OG_M1_M9_ER demanosylation_s_ERAD3A_sec_Mns1p_complex, no gene assigned.
- 6 H2O[endoplasmic reticulum] + KLMA_60455_OG_M1_M9_misf_G2 [endoplasmic reticulum] => 6 D-mannose [endoplasmic reticulum] + KLMA_60455_OG_M1_M9_misf_G3 [endoplasmic reticulum]. KLMA_60455_OG_M1_M9_ERNG_FL_NG_Htm1p_Pdi1P complex ER demanosylation, no gene assigned.
- 160 H2O[endoplasmic reticulum] + 160 ATP [endoplasmic reticulum] + KLMA_60455_OG_M1_M9_misf2 [endoplasmic reticulum] => 160 H+[endoplasmic reticulum] + 160 phosphate [endoplasmic reticulum] + 160 ADP [endoplasmic reticulum] + KLMA_60455_OG_M1_M9_misfolding_acc [endoplasmic reticulum]. KLMA 60455 OG M1 M9 cycle accumulation sec acc kar2p complex, no gene assigned.
- 6 H2O[endoplasmic reticulum] + 6 ATP [endoplasmic reticulum] + KLMA_60457 [endoplasmic reticulum] => 6 H+[endoplasmic reticulum] + 6 phosphate [endoplasmic reticulum] + 6 ADP [endoplasmic reticulum] + KLMA_60457_misf [endoplasmic reticulum]. KLMA 60457 ERAD misfold sec Kar2p complex, no gene assigned.
- 60 H2O[endoplasmic reticulum] + 60 ATP [endoplasmic reticulum] + KLMA_60457_misf2 [endoplasmic reticulum] => 60 H+[endoplasmic reticulum] + 60 phosphate [endoplasmic reticulum] + 60 ADP [endoplasmic reticulum] + KLMA_60457_misfolding_acc [endoplasmic reticulum]. KLMA 60457 cycle accumulation sec acc kar2p complex, no gene assigned.
- H2O[endoplasmic reticulum] + GTP [endoplasmic reticulum] + KLMA_60457 [endoplasmic reticulum] => H+[endoplasmic reticulum] + GDP [endoplasmic reticulum] + phosphate [endoplasmic reticulum] + KLMA_60457_COP_coated [endoplasmic reticulum]. KLMA_60457_s_COPII_normal_ERGL1A_sec_Sec12p_Sar1p_Sec23p_Sec24p_Erv29p_Bet1p_Bos1p_complex Pre budding complex forming for soluble proteins, no gene assigned.
- KLMA_60457_COP_coated [endoplasmic reticulum] => KLMA 60457 COP coated [cytoplasm]. KLMA_60457_COPII_common_ERGLA_Sec12p_Sar1p_Sec23p_Sec24p_Erv29p COPII formation, no gene assigned.
- H2O [cytoplasm] + GTP [cytoplasm] + KLMA 60457 COP coated [cytoplasm] => H+ [cytoplasm] + phosphate [cytoplasm] + GDP [cytoplasm] + KLMA_60457[Golgi] [Golgi]. KLMA_60457_COPII_common_ERGLA_Ypt1p_Uso1p_bug1p_Bet3p_Bet5p_Trs20p_Trs23p_Trs31p_Trs33p COPII fusion, no gene assigned.
- 21 H2O[endoplasmic reticulum] + 21 ATP [endoplasmic reticulum] + KLMA_60465 [endoplasmic reticulum] => 21 H+[endoplasmic reticulum] + 21 phosphate [endoplasmic reticulum] + 21 ADP [endoplasmic reticulum] + KLMA_60465_misf [endoplasmic reticulum]. KLMA 60465 ERAD misfold sec Kar2p complex, no gene assigned.
- 210 H2O[endoplasmic reticulum] + 210 ATP [endoplasmic reticulum] + KLMA_60465_misf2 [endoplasmic reticulum] => 210 H+[endoplasmic reticulum] + 210 phosphate [endoplasmic reticulum] + 210 ADP [endoplasmic reticulum] + KLMA_60465_misfolding_acc [endoplasmic reticulum]. KLMA 60465 cycle accumulation sec acc kar2p complex, no gene assigned.
- H2O[endoplasmic reticulum] + GTP [endoplasmic reticulum] + KLMA_60465 [endoplasmic reticulum] => H+[endoplasmic reticulum] + GDP [endoplasmic reticulum] + phosphate [endoplasmic reticulum] + KLMA_60465_COP_coated [endoplasmic reticulum]. KLMA_60465_COPII_TransM_ERGL1B_sec_Sec12p_Sar1p_Sec23p_Sec24p_Bet1p_Bos1p_complex Pre budding complex forming for soluble proteins, no gene assigned.
- KLMA_60465_COP_coated [endoplasmic reticulum] => KLMA 60465 COP coated [cytoplasm]. KLMA_60465_COPII_common_ERGLA_Sec12p_Sar1p_Sec23p_Sec24p_Erv29p COPII formation, no gene assigned.
- H2O [cytoplasm] + GTP [cytoplasm] + KLMA 60465 COP coated [cytoplasm] => H+ [cytoplasm] + phosphate [cytoplasm] + GDP [cytoplasm] + KLMA_60465[Golgi] [Golgi]. KLMA_60465_COPII_common_ERGLA_Ypt1p_Uso1p_bug1p_Bet3p_Bet5p_Trs20p_Trs23p_Trs31p_Trs33p COPII fusion, no gene assigned.
- 9 H2O[endoplasmic reticulum] + 9 ATP [endoplasmic reticulum] + KLMA_60506 [endoplasmic reticulum] => 9 H+[endoplasmic reticulum] + 9 phosphate [endoplasmic reticulum] + 9 ADP [endoplasmic reticulum] + KLMA_60506_misf [endoplasmic reticulum]. KLMA 60506 ERAD misfold sec Kar2p complex, no gene assigned.
- 90 H2O[endoplasmic reticulum] + 90 ATP [endoplasmic reticulum] + KLMA_60506_misf2 [endoplasmic reticulum] => 90 H+[endoplasmic reticulum] + 90 phosphate [endoplasmic reticulum] + 90 ADP [endoplasmic reticulum] + KLMA_60506_misfolding_acc [endoplasmic reticulum]. KLMA 60506 cycle accumulation sec acc kar2p complex, no gene assigned.
- H2O[endoplasmic reticulum] + GTP [endoplasmic reticulum] + KLMA_60506 [endoplasmic reticulum] => H+[endoplasmic reticulum] + GDP [endoplasmic reticulum] + phosphate [endoplasmic reticulum] + KLMA_60506_COP_coated [endoplasmic reticulum]. KLMA_60506_COPII_TransM_ERGL1B_sec_Sec12p_Sar1p_Sec23p_Sec24p_Bet1p_Bos1p_complex Pre budding complex forming for soluble proteins, no gene assigned.
- KLMA_60506_COP_coated [endoplasmic reticulum] => KLMA 60506 COP coated [cytoplasm]. KLMA_60506_COPII_common_ERGLA_Sec12p_Sar1p_Sec23p_Sec24p_Erv29p COPII formation, no gene assigned.
- H2O [cytoplasm] + GTP [cytoplasm] + KLMA 60506 COP coated [cytoplasm] => H+ [cytoplasm] + phosphate [cytoplasm] + GDP [cytoplasm] + KLMA_60506[Golgi] [Golgi]. KLMA_60506_COPII_common_ERGLA_Ypt1p_Uso1p_bug1p_Bet3p_Bet5p_Trs20p_Trs23p_Trs31p_Trs33p COPII fusion, no gene assigned.
- 20 H2O[endoplasmic reticulum] + 20 ATP [endoplasmic reticulum] + KLMA_60507 [endoplasmic reticulum] => 20 H+[endoplasmic reticulum] + 20 phosphate [endoplasmic reticulum] + 20 ADP [endoplasmic reticulum] + KLMA_60507_misf [endoplasmic reticulum]. KLMA 60507 ERAD misfold sec Kar2p complex, no gene assigned.
- 200 H2O[endoplasmic reticulum] + 200 ATP [endoplasmic reticulum] + KLMA_60507_misf2 [endoplasmic reticulum] => 200 H+[endoplasmic reticulum] + 200 phosphate [endoplasmic reticulum] + 200 ADP [endoplasmic reticulum] + KLMA_60507_misfolding_acc [endoplasmic reticulum]. KLMA 60507 cycle accumulation sec acc kar2p complex, no gene assigned.
- H2O[endoplasmic reticulum] + GTP [endoplasmic reticulum] + KLMA_60507 [endoplasmic reticulum] => H+[endoplasmic reticulum] + GDP [endoplasmic reticulum] + phosphate [endoplasmic reticulum] + KLMA_60507_COP_coated [endoplasmic reticulum]. KLMA_60507_COPII_TransM_ERGL1B_sec_Sec12p_Sar1p_Sec23p_Sec24p_Bet1p_Bos1p_complex Pre budding complex forming for soluble proteins, no gene assigned.
- KLMA_60507_COP_coated [endoplasmic reticulum] => KLMA 60507 COP coated [cytoplasm]. KLMA_60507_COPII_common_ERGLA_Sec12p_Sar1p_Sec23p_Sec24p_Erv29p COPII formation, no gene assigned.
- H2O [cytoplasm] + GTP [cytoplasm] + KLMA 60507 COP coated [cytoplasm] => H+ [cytoplasm] + phosphate [cytoplasm] + GDP [cytoplasm] + KLMA_60507[Golgi] [Golgi]. KLMA_60507_COPII_common_ERGLA_Ypt1p_Uso1p_bug1p_Bet3p_Bet5p_Trs20p_Trs23p_Trs31p_Trs33p COPII fusion, no gene assigned.
- 2 H2O[endoplasmic reticulum] + KLMA_60515_G3M9 [endoplasmic reticulum] => 2 D-glucose[endoplasmic reticulum] + KLMA_60515_G2M9 [endoplasmic reticulum]. KLMA_60515_ERNG_FLI_NG_Cwh41p_complex ER Glycan trimming I, no gene assigned.
- 2 H2O[endoplasmic reticulum] + KLMA_60515_G2M9 [endoplasmic reticulum] => 2 D-glucose[endoplasmic reticulum] + KLMA_60515_G1M9 [endoplasmic reticulum]. KLMA_60515_ERNG_FLII_NG_Rot2p_complex ER Glycan trimming II, no gene assigned.
- 2 H2O[endoplasmic reticulum] + KLMA_60515_G1M9 [endoplasmic reticulum] => 2 D-glucose[endoplasmic reticulum] + KLMA_60515_M9 [endoplasmic reticulum]. KLMA_60515_ERNG_FLIII_NG_Rot2p_complex ER Glycan trimming III, no gene assigned.
- 2 H2O[endoplasmic reticulum] + KLMA_60515_M9 [endoplasmic reticulum] => 2 D-mannose [endoplasmic reticulum] + KLMA_60515_M8 [endoplasmic reticulum]. KLMA_60515_ERNG_FLIV_NG_Mns1p_complex ER demanosylation I, no gene assigned.
- H2O[endoplasmic reticulum] + GTP [endoplasmic reticulum] + KLMA_60515_M8 [endoplasmic reticulum] => H+[endoplasmic reticulum] + GDP [endoplasmic reticulum] + phosphate [endoplasmic reticulum] + KLMA_60515_M8_COP_coated [endoplasmic reticulum]. KLMA_60515_M8_COPII_TransM_ERGL1B_sec_Sec12p_Sar1p_Sec23p_Sec24p_Bet1p_Bos1p_complex Pre budding complex forming for soluble proteins, no gene assigned.
- KLMA_60515_M8_COP_coated [endoplasmic reticulum] => KLMA 60515 M8 COP coated [cytoplasm]. KLMA_60515_M8_COPII_common_ERGLA_Sec12p_Sar1p_Sec23p_Sec24p_Erv29p COPII formation, no gene assigned.
- H2O [cytoplasm] + GTP [cytoplasm] + KLMA 60515 M8 COP coated [cytoplasm] => H+ [cytoplasm] + phosphate [cytoplasm] + GDP [cytoplasm] + KLMA 60515 M8[Golgi] [Golgi]. KLMA_60515_M8_COPII_common_ERGLA_Ypt1p_Uso1p_bug1p_Bet3p_Bet5p_Trs20p_Trs23p_Trs31p_Trs33p COPII fusion, no gene assigned.
- 7 H2O[endoplasmic reticulum] + 7 ATP [endoplasmic reticulum] + KLMA_60515_M9 [endoplasmic reticulum] => 7 H+[endoplasmic reticulum] + 7 phosphate [endoplasmic reticulum] + 7 ADP [endoplasmic reticulum] + KLMA_60515_M9_misf [endoplasmic reticulum]. KLMA 60515 M9 ERAD misfold sec Kar2p complex, no gene assigned.
- 2 H2O[endoplasmic reticulum] + KLMA_60515_M9_misf_G1 [endoplasmic reticulum] => 2 D-mannose [endoplasmic reticulum] + KLMA_60515_M9_misf_G2 [endoplasmic reticulum]. KLMA_60515_M9_ER demanosylation_s_ERAD3A_sec_Mns1p_complex, no gene assigned.
- 2 H2O[endoplasmic reticulum] + KLMA_60515_M9_misf_G2 [endoplasmic reticulum] => 2 D-mannose [endoplasmic reticulum] + KLMA_60515_M9_misf_G3 [endoplasmic reticulum]. KLMA_60515_M9_ERNG_FL_NG_Htm1p_Pdi1P complex ER demanosylation, no gene assigned.
- 70 H2O[endoplasmic reticulum] + 70 ATP [endoplasmic reticulum] + KLMA_60515_M9_misf2 [endoplasmic reticulum] => 70 H+[endoplasmic reticulum] + 70 phosphate [endoplasmic reticulum] + 70 ADP [endoplasmic reticulum] + KLMA_60515_M9_misfolding_acc [endoplasmic reticulum]. KLMA 60515 M9 cycle accumulation sec acc kar2p complex, no gene assigned.
- 5 H2O[endoplasmic reticulum] + KLMA_60520_G3M9 [endoplasmic reticulum] => 5 D-glucose[endoplasmic reticulum] + KLMA_60520_G2M9 [endoplasmic reticulum]. KLMA_60520_ERNG_FLI_NG_Cwh41p_complex ER Glycan trimming I, no gene assigned.
- 5 H2O[endoplasmic reticulum] + KLMA_60520_G2M9 [endoplasmic reticulum] => 5 D-glucose[endoplasmic reticulum] + KLMA_60520_G1M9 [endoplasmic reticulum]. KLMA_60520_ERNG_FLII_NG_Rot2p_complex ER Glycan trimming II, no gene assigned.
- 5 H2O[endoplasmic reticulum] + KLMA_60520_G1M9 [endoplasmic reticulum] => 5 D-glucose[endoplasmic reticulum] + KLMA_60520_M9 [endoplasmic reticulum]. KLMA_60520_ERNG_FLIII_NG_Rot2p_complex ER Glycan trimming III, no gene assigned.
- 5 H2O[endoplasmic reticulum] + KLMA_60520_M9 [endoplasmic reticulum] => 5 D-mannose [endoplasmic reticulum] + KLMA_60520_M8 [endoplasmic reticulum]. KLMA_60520_ERNG_FLIV_NG_Mns1p_complex ER demanosylation I, no gene assigned.
- H2O[endoplasmic reticulum] + GTP [endoplasmic reticulum] + KLMA_60520_M8 [endoplasmic reticulum] => H+[endoplasmic reticulum] + GDP [endoplasmic reticulum] + phosphate [endoplasmic reticulum] + KLMA_60520_M8_COP_coated [endoplasmic reticulum]. KLMA_60520_M8_COPII_TransM_ERGL1B_sec_Sec12p_Sar1p_Sec23p_Sec24p_Bet1p_Bos1p_complex Pre budding complex forming for soluble proteins, no gene assigned.
- KLMA_60520_M8_COP_coated [endoplasmic reticulum] => KLMA 60520 M8 COP coated [cytoplasm]. KLMA_60520_M8_COPII_common_ERGLA_Sec12p_Sar1p_Sec23p_Sec24p_Erv29p COPII formation, no gene assigned.